888828.3 (emmamglass/ProbioticsAndWomensHealth): Glycine, serine and threonine metabolism
Organism: Haemophilus parainfluenzae ATCC 33392
20 reactions and 23 genes.
The model file names no subsystems; reactions are grouped by the subsystem or pathway that their identifiers have in BiGG, VMH, KEGG or MetaCyc, so a group may be only a fragment of its pathway.
Identifiers like hpr:PARA_14700 are KEGG genes, often of other species, which seem to stand in for this genome's matching genes.

1. Aspartate Kinase (rxn27724_c), EC 2.7.2.4
   ATP + L-Aspartate ⇌ 4-Phospho-L-aspartate + ADP  (cytosol)
   Genes: hpr:PARA_14700 or hpr:PARA_11330

2. Aspartate-Semialdehyde Dehydrogenase (rxn33374_c), EC 1.2.1.11
   NADPH + H+ + 4-Phospho-L-aspartate ⇌ L-Aspartate4-semialdehyde + NADP + Phosphate  (cytosol)
   Genes: kci:CKCE_0405 or spl:Spea_1613 or hpit:NCTC13334_00676

3. Homoserine Dehydrogenase (rxn27933_c), EC 1.1.1.3
   NAD + L-Homoserine ⇌ NADH + H+ + L-Aspartate4-semialdehyde  (cytosol)
   Genes: hpr:PARA_11330

4. Homoserine Dehydrogenase (rxn27932_c), EC 1.1.1.3
   NADP + L-Homoserine ⇌ NADPH + H+ + L-Aspartate4-semialdehyde  (cytosol)
   Genes: hpr:PARA_11330

5. Creatine amidinohydrolase (rxn01142_c), EC 3.5.3.3
   Creatine + H2O → Urea + Sarcosine  (cytosol)
   Genes: krs:EQG70_01845

6. R09800 (rxn16641_c), EC 3.5.4.44
   Ectoine + H2O ⇌ (2S)-2-acetamido-4-aminobutanoate  (cytosol)
   Genes: htq:FRZ44_35360

7. N2-acetyl-L-2,4-diaminobutanoate amidohydrolase (rxn16642_c), EC 3.5.1.-, 3.5.1.125
   H2O + (2S)-2-acetamido-4-aminobutanoate ⇌ L-2,4-Diaminobutyrate + Acetate  (cytosol)
   Genes: daa:AKL17_0185

8. Phosphoglycerate Dehydrogenase (rxn31801_c), EC 1.1.1.95
   NAD + 3-Phosphoglycerate ⇌ 3-Phosphonooxypyruvate + NADH + H+  (cytosol)
   Genes: hpr:PARA_06450

9. 3Php Transaminase (rxn20630_c), EC 2.6.1.52
   2-Oxoglutarate + phosphoserine ⇌ L-Glutamate + 3-Phosphonooxypyruvate  (cytosol)
   Genes: hpr:PARA_13600

10. D-Glycerate Dehydrogenase (rxn27943_c), EC 1.1.1.26, 1.1.1.29, 1.1.1.81
   Glycerate + NAD ⇌ Hydroxypyruvate + NADH + H+  (cytosol)
   Genes: hpit:NCTC13334_01864

11. S-Aminomethyldihydrolipoylprotein:(6S)-Tetrahydrofolate Aminomethyltransferase (Ammonia-Forming) (rxn06600_c), EC 2.1.2.10
   S-Aminomethyldihydrolipoylprotein + Tetrahydrofolate ⇌ NH3 + 5-10-Methylenetetrahydrofolate + Dihydrolipolprotein  (cytosol)
   Genes: mym:A176_000558

12. 5,10-Methylenetetrahydrofolate:glycine hydroxymethyltransferase (rxn38130_c), EC 2.1.2.1
   L-Serine + Tetrahydrofolate ⇌ H2O + Glycine + 5-10-Methylenetetrahydrofolate  (cytosol)
   Genes: hpr:PARA_01610

13. dihydrolipoylprotein:NAD+ oxidoreductase (rxn30386_c), EC 1.8.1.4
   Dihydrolipolprotein + NAD ⇌ Lipoylprotein + NADH + H+  (cytosol)
   Genes: hpr:PARA_19360

14. ATP:L-homoserine O-phosphotransferase (rxn38153_c), EC 2.7.1.39
   L-Homoserine + ATP → O-Phospho-L-homoserine + ADP + H+  (cytosol)
   Genes: hpr:PARA_11340 or eex:EZJ17_08315

15. O-Phospho-L-homoserine phospho-lyase (adding water) (rxn31088_c), EC 4.2.3.1, 4.2.99.2
   H2O + O-Phospho-L-homoserine → Phosphate + L-Threonine  (cytosol)
   Genes: hpr:PARA_11350

16. L-serine dehydratase (rxn30143_c), EC 4.3.1.19
   L-Threonine → 2-Oxobutyrate + NH3  (cytosol)
   Genes: hpr:PARA_05720

17. L-O-Phosphoserine phosphohydrolase (rxn30983_c), EC 3.1.3.3
   phosphoserine + H2O → Phosphate + L-Serine  (cytosol)
   Genes: hpr:PARA_01990

18. L-Serine Ammonia-Lyase (rxn32961_c), EC 4.2.1.13, 4.3.1.17, 4.3.1.19
   L-Serine → NH3 + Pyruvate  (cytosol)
   Genes: hpr:PARA_05720 or hpr:PARA_09610

19. Tryptophan Synthase (rxn33994_c), EC 4.2.1.20
   L-Serine + Indoleglycerol phosphate ⇌ H2O + L-Tryptophan + Glyceraldehyde3-phosphate  (cytosol)
   Genes: hpr:PARA_16940 or hpr:PARA_16930

20. Cdp-Diacylglycerol:L-Serine 3-Phosphatidyltransferase (rxn06044_c), EC 2.7.8.8
   L-Serine + CDP-diacylglycerol ⇌ CMP + H+ + ps_BS  (cytosol)
   Genes: hpr:PARA_09860

Genes: hpr:PARA_14700, hpr:PARA_11330, krs:EQG70_01845, htq:FRZ44_35360, hpr:PARA_06450, hpr:PARA_05720, hpr:PARA_09610, hpr:PARA_19360, hpit:NCTC13334_01864, mym:A176_000558, hpr:PARA_11340, eex:EZJ17_08315, hpr:PARA_16940, hpr:PARA_16930, hpr:PARA_01610, kci:CKCE_0405, spl:Spea_1613, hpit:NCTC13334_00676, hpr:PARA_01990, hpr:PARA_11350, daa:AKL17_0185, hpr:PARA_09860, hpr:PARA_13600